One subsystem of AGORA2 Escherichia coli KTE161, a genome-scale metabolic model of Escherichia coli KTE161, version 2.01: 13 reactions and 20 genes.

1. S-Alkyl-L-cysteine S-oxide alkyl-sulfenate-lyase
   S-Alkyl-L-cysteine S-oxide <-> 2-aminoacrylic acid + Alkyl sulfenate  (cytosol)
   Genes: A31G_RS20385

2. Adenosine phosphosulfate reductase (Menaquinol), EC 1.8.4.8
   Menaquinol 8 + Phosphoadenosine phosphosulfate -> 2 H+ + Menaquinone 8 + adenosine 3,5-bismonophosphate(4-) + Sulfite  (cytosol)
   Genes: 1182733.3.171_12.peg

3. sulfite reductase (NADPH2), EC 1.8.1.2
   5 H+ + 3 NADPH + Sulfite -> 3 H2O + Hydrogen sulfide + 3 NADP+  (cytosol)
   Genes: 1182733.3.172_14.peg or 1182733.3.173_15.peg

4. Thiosulfate thiol sulfurtransferase
   2 Reduced glutathione + thiosulfate(2-) <-> Oxidized glutathione + Hydrogen sulfide + Sulfite  (cytosol)
   Genes: WP_000577988.1

5. Thiosulfate Sulfurtransferase, EC 2.8.1.1
   hydrogen cyanide + thiosulfate(2-) <-> H+ + Sulfite + thiocyanate  (cytosol)
   Genes: A31G_RS18570

6. thiol-containing-reductant:hydroperoxide oxidoreductase
   2 Aryl thiol + Hydroperoxide <-> H2O + alcohol + Oxidized thiol-containing reductant (R-S-S-R)  (cytosol)
   Genes: WP_001068682.1

7. S-Methyl-3-phospho-1-thio-D-glycerate phosphohydrolase
   H2O + S-Methyl-3-phospho-1-thio-D-glycerate <-> H+ + S-Methyl-1-thio-D-glycerate + phosphate  (cytosol)
   Genes: WP_001031729.1 or A31G_RS18765

8. Sulfoacetaldehyde acetyltransferase, EC 2.3.3.15
   phosphate + Sulfoacetaldehyde -> Acetyl phosphate + H+ + Sulfite  (cytosol)
   Genes: WP_001285927.1 or A31G_RS11285

9. Sulfate adenyltransferase, EC 2.7.7.4
   ATP + GTP + H2O + sulfate -> 5-adenylyl sulfate(2-) + GDP + phosphate + Diphosphate  (cytosol)
   Genes: A31G_RS22140 and (WP_000372108.1 or A31G_RS22135)

10. Taurine dioxygenase, EC 1.14.11.17
   2-Oxoglutarate + O2 + Taurine -> Aminoacetaldehyde + CO2 + H+ + Sulfite + Succinate  (cytosol)
   Genes: A31G_RS11130

11. FMN-dependent monooxygenase taurine
   Reduced FMN + O2 + Taurine -> Aminoacetaldehyde + FMN + H2O + H+ + Sulfite  (cytosol)
   Genes: WP_000056006.1 or A31G_RS08215

12. AMP,sulfite:thioredoxin-disulfide oxidoreductase(adenosine-5-phosphosulfate-forming), EC 1.8.4.10
   H2O + Phosphoadenosine phosphosulfate + Reduced thioredoxin -> AMP + 2 H+ + phosphate + Sulfite + Oxidized thioredoxin  (cytosol)
   Genes: A31G_RS22110 and unknown gene

13. Thioredoxin reductase (EC 1.8.1.9)
   H+ + NADPH + Oxidized thioredoxin <-> NADP+ + Reduced thioredoxin  (cytosol)
   Genes: A31G_RS08450 or WP_000537418.1

Genes: A31G_RS20385, 1182733.3.171_12.peg, WP_001068682.1, WP_001031729.1, A31G_RS18765, A31G_RS22110, WP_001285927.1, A31G_RS11285, A31G_RS22140, WP_000372108.1, A31G_RS22135, 1182733.3.172_14.peg, 1182733.3.173_15.peg, A31G_RS11130, WP_000056006.1, A31G_RS08215, A31G_RS18570, A31G_RS08450, WP_000537418.1, WP_000577988.1

Subsystem: Sulfur metabolism